One subsystem of Lactobacillus sakei strain RI-516 (Tjmoutinho/Lactobacillus), a genome-scale metabolic model of Latilactobacillus sakei: 10 reactions and 8 genes.
The model file names no subsystems; reactions are grouped by the subsystem or pathway that their identifiers have in BiGG, VMH, KEGG or MetaCyc, so a group may be only a fragment of its pathway.

1. N-Ribosylnicotinamide:orthophosphate ribosyltransferase, EC 2.4.2.1
   Phosphate + N-Ribosylnicotinamide <-> H+ + Nicotinamide + Ribose 1-phosphate  (cytosol)
   Genes: 1599__SBML_DOTCSBML_DOT__peg_._1291

2. Nicotinamide amidohydrolase, EC 3.5.1.19, 3.5.1.4
   H2O + Nicotinamide -> NH3 + Niacin  (cytosol)
   Genes: 1599__SBML_DOTCSBML_DOT__peg_._72

3. Nicotinate D-ribonucleoside:orthophosphate ribosyltransferase, EC 2.4.2.1
   Phosphate + Nicotinate D-ribonucleoside <-> H+ + Niacin + Ribose 1-phosphate  (cytosol)
   Genes: 1599__SBML_DOTCSBML_DOT__peg_._1291

4. Nicotinate D-ribonucleotide:diphosphate phosphoribosyltransferase, EC 2.4.2.11
   PPi + Nicotinate ribonucleotide <-> PRPP + Niacin  (cytosol)
   Genes: 1599__SBML_DOTCSBML_DOT__peg_._587

5. Nicotinate-nucleotide:pyrophosphate phosphoribosyltransferase (carboxylating), EC 2.4.2.19
   H+ + PRPP + Quinolinate -> CO2 + PPi + Nicotinate ribonucleotide  (cytosol)
   Genes: 1599__SBML_DOTCSBML_DOT__peg_._574

6. ATP:nicotinamide-nucleotide adenylyltransferase, EC 2.7.7.1, 2.7.7.18
   ATP + Nicotinate ribonucleotide <-> PPi + Deamido-NAD  (cytosol)
   Genes: 1599__SBML_DOTCSBML_DOT__peg_._682 or 1599__SBML_DOTCSBML_DOT__peg_._682

7. deamido-NAD+:ammonia ligase (AMP-forming), EC 6.3.1.5, 6.3.5.1
   ATP + NH3 + Deamido-NAD -> NAD + PPi + AMP + 2 H+  (cytosol)
   Genes: 1599__SBML_DOTCSBML_DOT__peg_._586

8. ATP:N-ribosylnicotinamide 5'-phosphotransferase, EC 2.7.1.22
   ATP + N-Ribosylnicotinamide <-> ADP + H+ + Nicotinamide ribonucleotide  (cytosol)
   Genes: 1599__SBML_DOTCSBML_DOT__peg_._1728

9. ATP:nicotinamide-nucleotide adenylyltransferase, EC 2.7.7.1, 2.7.7.18
   ATP + Nicotinamide ribonucleotide <-> NAD + PPi  (cytosol)
   Genes: 1599__SBML_DOTCSBML_DOT__peg_._682

10. ATP:NAD+ 2'-phosphotransferase, EC 2.7.1.23
   ATP + NAD <-> NADP + ADP + H+  (cytosol)
   Genes: 1599__SBML_DOTCSBML_DOT__peg_._154

Genes: 1599__SBML_DOTCSBML_DOT__peg_._574, 1599__SBML_DOTCSBML_DOT__peg_._72, 1599__SBML_DOTCSBML_DOT__peg_._682, 1599__SBML_DOTCSBML_DOT__peg_._1291, 1599__SBML_DOTCSBML_DOT__peg_._587, 1599__SBML_DOTCSBML_DOT__peg_._1728, 1599__SBML_DOTCSBML_DOT__peg_._154, 1599__SBML_DOTCSBML_DOT__peg_._586

Subsystem: Nicotinate and nicotinamide metabolism